Cardiolipin Biosynthesis CL(14:0/a-17:0/i-18:0/18:2(9Z,11Z)) (PW204540)

Organism: Homo sapiens
Category: Metabolic

Summary:
Cardiolipin (CL) is an important component of the inner mitochondrial membrane where it constitutes about 20% of the total lipid composition. It is essential for the optimal function of numerous enzymes that are involved in mitochondrial energy metabolism (Wikipedia). Cardiolipin biosynthesis occurs mainly in the mitochondria, but there also exists an alternative synthesis route for CDP-diacylglycerol that takes place in the endoplasmic reticulum. This second route may supplement this pathway. All membrane-localized enzymes are coloured dark green in the image. First, dihydroxyacetone phosphate (or glycerone phosphate) from glycolysis is used by the cytosolic enzyme glycerol-3-phosphate dehydrogenase [NAD(+)] to synthesize sn-glycerol 3-phosphate. Second, the mitochondrial outer membrane enzyme glycerol-3-phosphate acyltransferase esterifies an acyl-group to the sn-1 position of sn-glycerol 3-phosphate to form 1-acyl-sn-glycerol 3-phosphate (lysophosphatidic acid or LPA). Third, the enzyme 1-acyl-sn-glycerol-3-phosphate acyltransferase converts LPA into phosphatidic acid (PA or 1,2-diacyl-sn-glycerol 3-phosphate) by esterifying an acyl-group to the sn-2 position of the glycerol backbone. PA is then transferred to the inner mitochondrial membrane to continue cardiolipin synthesis. Fourth, magnesium-dependent phosphatidate cytidylyltransferase catalyzes the conversion of PA into CDP-diacylglycerol. Fifth, CDP-diacylglycerol--glycerol-3-phosphate 3-phosphatidyltransferase synthesizes phosphatidylglycerophosphate (PGP). Sixth, phosphatidylglycerophosphatase and protein-tyrosine phosphatase dephosphorylates PGP to form phosphatidylglycerol (PG). Last, cardiolipin synthase catalyzes the synthesis of cardiolipin by transferring a phosphatidyl group from a second CDP-diacylglycerol to PG. It requires a divalent metal cation cofactor.

Reactions among these elements:
1. Dihydroxyacetone phosphate + NADH => Glycerol 3-phosphate + NAD; catalyst: Glycerol-3-phosphate dehydrogenase [NAD(+)], cytoplasmic (GPD1)
2. Tetradecanoyl-CoA  + Glycerol 3-phosphate => Coenzyme A + LysoPA(14:0/0:0); catalyst: Glycerol-3-phosphate acyltransferase (GPAM), glycerol-3-phosphate acyltransferase

Proteins:
Glycerol-3-phosphate dehydrogenase [NAD(+)], cytoplasmic (GPD1, P21695); 1-Acyl-sn-glycerol-3-phosphate acyltransferase epsilon (AGPAT5, Q9NUQ2); Phosphatidate cytidylyltransferase 2 (CDS2, O95674); CDP-diacylglycerol--glycerol-3-phosphate 3-phosphatidyltransferase, mitochondrial (PGS1, Q32NB8); Phosphatidylglycerophosphatase and protein-tyrosine phosphatase 1 (PTPMT1, Q8WUK0); Cardiolipin synthase (CRLS1, Q9UJA2); Glycerol-3-phosphate acyltransferase

Genes in the diagram:
GPAM

Metabolites:
Anteisoheptadecanoyl-CoA; CDP-DG(i-18:0/18:2(9Z,11Z)); Coenzyme A; Cytidine monophosphate; Cytidine triphosphate; Dihydroxyacetone phosphate; Glycerol 3-phosphate; Hydrogen Ion; LysoPA(14:0/0:0); NAD; NADH; PG(16:0/16:0); Phosphate; Pyrophosphate; Tetradecanoyl-CoA ; Water

References:
PMID 16678169, PMID 21173190, PMID 22409430, PMID 18238778